A KEGG organism pathway
Organism: Neisseria meningitidis FAM18 (serogroup C) (Prokaryotes > Bacteria > Betaproteobacteria > Neisseria)
Genes are placed on KEGG's reference pathway by orthology. The organism may not use every step.

[Genes]
* NMC0739: L-cystine transport system substrate-binding protein [K02424]
* rpoD (NMC1466): RNA polymerase primary sigma factor [K03086]
* NMC0212: RNA polymerase sigma-54 factor [K03092]

This pathway is Flagellar assembly - Neisseria meningitidis FAM18 (serogroup C).
KEGG pathway nmc02040
Class: Cellular Processes > Cell motility
